Transport, periplasmatic in Escherichia coli 96 154 (part 3 of 6)
Subsystem of AGORA2 Escherichia coli 96 154, a genome-scale metabolic model of Escherichia coli 96 154, version 2.01. It holds 1158 reactions.

377. Cu2+ diffusion extracellular to periplasm (CU2tex)
   Cu2+ [extracellular space] <-> Cu2+ [periplasm]

378. Copper transport via ABC system, periplasmatic (Cuabcpp)
   ATP [cytosol] + Cu2+ [periplasm] + H2O [cytosol] -> ADP [cytosol] + Cu2+ [cytosol] + H+ [cytosol] + phosphate [cytosol]

379. Copper export via ATPase, periplasmatic (Cut1pp)
   ATP [cytosol] + Cu2+ [cytosol] + H2O [cytosol] -> ADP [cytosol] + Cu2+ [periplasm] + H+ [cytosol] + phosphate [cytosol]

380. cerivastatin-M1-glucuronide diffusion extracellular to periplasm (CVM1GLUCtex)
   cerivastatin-M1-glucuronide [extracellular space] <-> cerivastatin-M1-glucuronide [periplasm]

381. Glucuronate transport in via proton symport cerivastatin-M1-glucuronide, periplasmatic (CVM1GLUCt2pp)
   cerivastatin-M1-glucuronide [periplasm] + H+ [periplasm] -> cerivastatin-M1-glucuronide [cytosol] + H+ [cytosol]

382. cerivastatin-M23-glucuronide diffusion extracellular to periplasm (CVM23GLUCtex)
   cerivastatin-M23-glucuronide [extracellular space] <-> cerivastatin-M23-glucuronide [periplasm]

383. Glucuronate transport in via proton symport cerivastatin-M23-glucuronide, periplasmatic (CVM23GLUCt2pp)
   cerivastatin-M23-glucuronide [periplasm] + H+ [periplasm] -> cerivastatin-M23-glucuronide [cytosol] + H+ [cytosol]

384. Cyanate diffusion extracellular to periplasm (CYNTtex)
   Cyanate [extracellular space] <-> Cyanate [periplasm]

385. Cyanate transport via proton symport, periplasmatic (CYNTt2pp)
   Cyanate [periplasm] + H+ [periplasm] -> Cyanate [cytosol] + H+ [cytosol]

386. Cytidine diffusion extracellular to periplasm (CYTDtex)
   Cytidine [extracellular space] <-> Cytidine [periplasm]

387. cytidine transport in via proton symport, periplasmatic (CYTDt2pp)
   Cytidine [periplasm] + H+ [periplasm] -> Cytidine [cytosol] + H+ [cytosol]

388. Cytidine Transport in via Sodium Symport, periplasmatic (CYTDt4pp)
   Cytidine [periplasm] + Sodium [periplasm] -> Cytidine [cytosol] + Sodium [cytosol]

389. Clonazepam diffusion extracellular to periplasm (CZPtex)
   Clonazepam [extracellular space] <-> Clonazepam [periplasm]

390. Deaminated Amiodarone Glucuronide (M14) diffusion extracellular to periplasm (DAA_GLCtex)
   Deaminated Amiodarone Glucuronide (M14) [extracellular space] <-> Deaminated Amiodarone Glucuronide (M14) [periplasm]

391. Glucuronate transport in via proton symport Deaminated Amiodarone Glucuronide (M14), periplasmatic (DAA_GLCt2pp)
   Deaminated Amiodarone Glucuronide (M14) [periplasm] + H+ [periplasm] -> Deaminated Amiodarone Glucuronide (M14) [cytosol] + H+ [cytosol]

392. beta-glucuronidase reaction product export Deaminated Amiodarone (M5), periplasmatic (DAAtepp)
   Deaminated Amiodarone (M5) [cytosol] -> Deaminated Amiodarone (M5) [periplasm]

393. Deaminated Amiodarone (M5) diffusion extracellular to periplasm (DAAtex)
   Deaminated Amiodarone (M5) [extracellular space] <-> Deaminated Amiodarone (M5) [periplasm]

394. 2-deoxyadenosine diffusion extracellular to periplasm (DAD_2tex)
   2-deoxyadenosine [extracellular space] <-> 2-deoxyadenosine [periplasm]

395. deoxyadenosine transport in via proton symport reversible, periplasmatic (DADNt2rpp)
   2-deoxyadenosine [periplasm] + H+ [periplasm] <-> 2-deoxyadenosine [cytosol] + H+ [cytosol]

396. Diclofenac Acyl Glucuronide diffusion extracellular to periplasm (DCF_GLCtex)
   Diclofenac Acyl Glucuronide [extracellular space] <-> Diclofenac Acyl Glucuronide [periplasm]

397. Glucuronate transport in via proton symport Diclofenac Acyl Glucuronide, periplasmatic (DCF_GLCt2pp)
   Diclofenac Acyl Glucuronide [periplasm] + H+ [periplasm] -> Diclofenac Acyl Glucuronide [cytosol] + H+ [cytosol]

398. beta-glucuronidase reaction product export Diclofenac, periplasmatic (DCFtepp)
   Diclofenac [cytosol] -> Diclofenac [periplasm]

399. Diclofenac diffusion extracellular to periplasm (DCFtex)
   Diclofenac [extracellular space] <-> Diclofenac [periplasm]

400. deoxycholic acid diffusion extracellular to periplasm (DCHACtex)
   deoxycholic acid [extracellular space] <-> deoxycholic acid [periplasm]

401. Deoxycytidine diffusion extracellular to periplasm (DCYTtex)
   Deoxycytidine [extracellular space] <-> Deoxycytidine [periplasm]

402. deoxycytidine transport in via proton symport reversible, periplasmatic (DCYTt2rpp)
   Deoxycytidine [periplasm] + H+ [periplasm] <-> Deoxycytidine [cytosol] + H+ [cytosol]

403. Di-N-Desethylamiodarone Glucuronide Conjugate (DDEA_Glc)  diffusion extracellular to periplasm (DDEA_GLCtex)
   Di-N-Desethylamiodarone Glucuronide Conjugate (DDEA_Glc) [extracellular space] <-> Di-N-Desethylamiodarone Glucuronide Conjugate (DDEA_Glc) [periplasm]

404. Glucuronate transport in via proton symport Di-N-Desethylamiodarone Glucuronide Conjugate (DDEA_Glc), periplasmatic (DDEA_GLCt2pp)
   Di-N-Desethylamiodarone Glucuronide Conjugate (DDEA_Glc) [periplasm] + H+ [periplasm] -> Di-N-Desethylamiodarone Glucuronide Conjugate (DDEA_Glc) [cytosol] + H+ [cytosol]

405. beta-glucuronidase reaction product export Di-N-Desethylamiodarone (DDEA), periplasmatic (DDEAtepp)
   Di-N-Desethylamiodarone (DDEA) [cytosol] -> Di-N-Desethylamiodarone (DDEA) [periplasm]

406. Di-N-Desethylamiodarone (DDEA)  diffusion extracellular to periplasm (DDEAtex)
   Di-N-Desethylamiodarone (DDEA) [extracellular space] <-> Di-N-Desethylamiodarone (DDEA) [periplasm]

407. Desmethylastemozole Glucuronide diffusion extracellular to periplasm (DES_ASTZL_GLCtex)
   Desmethylastemozole Glucuronide [extracellular space] <-> Desmethylastemozole Glucuronide [periplasm]

408. Glucuronate transport in via proton symport Desmethylastemozole Glucuronide, periplasmatic (DES_ASTZL_GLCt2pp)
   Desmethylastemozole Glucuronide [periplasm] + H+ [periplasm] -> Desmethylastemozole Glucuronide [cytosol] + H+ [cytosol]

409. beta-glucuronidase reaction product export Desmethylastemizole, periplasmatic (DES_ASTZLtepp)
   Desmethylastemizole [cytosol] -> Desmethylastemizole [periplasm]

410. Desmethylastemizole diffusion extracellular to periplasm (DES_ASTZLtex)
   Desmethylastemizole [extracellular space] <-> Desmethylastemizole [periplasm]

411. Gemcitabine diffusion extracellular to periplasm (DFDCYTDtex)
   Gemcitabine [extracellular space] <-> Gemcitabine [periplasm]

412. Cytidine Deaminase (Gemcitabine), periplasmatic (DFDCYTDDepp)
   Gemcitabine + H2O + H+ -> 2,2-Difluorodeoxyuridine + Ammonium  (periplasm)

413. 2,2-Difluorodeoxyuridine diffusion extracellular to periplasm (DFDURItex)
   2,2-Difluorodeoxyuridine [extracellular space] <-> 2,2-Difluorodeoxyuridine [periplasm]

414. glycochenodeoxycholate diffusion extracellular to periplasm (DGCHOLtex)
   glycochenodeoxycholate [extracellular space] <-> glycochenodeoxycholate [periplasm]

415. Deoxyguanosine diffusion extracellular to periplasm (DGSNtex)
   Deoxyguanosine [extracellular space] <-> Deoxyguanosine [periplasm]

416. deoxyguanosine transport in via proton symport, periplasmatic (DGSNt2pp)
   Deoxyguanosine [periplasm] + H+ [periplasm] -> Deoxyguanosine [cytosol] + H+ [cytosol]

417. 5,6-Dihydro-5-fluorouracil diffusion extracellular to periplasm (DH5FURAtex)
   5,6-Dihydro-5-fluorouracil [extracellular space] <-> 5,6-Dihydro-5-fluorouracil [periplasm]

418. 5,6-Dihydro 5-Fluoro Uracil Transport via Faciliated Diffusion, periplasmatic (DH5FURAtpp)
   5,6-Dihydro-5-fluorouracil [periplasm] <-> 5,6-Dihydro-5-fluorouracil [cytosol]

419. 2,3-dihydroxicinnamic acid diffusion extracellular to periplasm (DHCINNMtex)
   2,3-dihydroxicinnamic acid [extracellular space] <-> 2,3-dihydroxicinnamic acid [periplasm]

420. 2,3-dihydroxicinnamic acid transport in via proton symport reversible, periplasmatic (DHCINNMt2rpp)
   2,3-dihydroxicinnamic acid [periplasm] + H+ [periplasm] <-> 2,3-dihydroxicinnamic acid [cytosol] + H+ [cytosol]

421. 3-(2,3-Dihydroxyphenyl)propanoate diffusion extracellular to periplasm (DHPPPNtex)
   3-(2,3-Dihydroxyphenyl)propanoate [extracellular space] <-> 3-(2,3-Dihydroxyphenyl)propanoate [periplasm]

422. 3-(2,3-Dihydroxyphenyl)propanoate transport in via proton symport reversible, periplasmatic (DHPPPNt2rpp)
   3-(2,3-Dihydroxyphenyl)propanoate [periplasm] + H+ [periplasm] <-> 3-(2,3-Dihydroxyphenyl)propanoate [cytosol] + H+ [cytosol]

423. Digoxin 16-Glucuronide diffusion extracellular to periplasm (DIGOXIN_GLCtex)
   Digoxin 16-Glucuronide [extracellular space] <-> Digoxin 16-Glucuronide [periplasm]

424. Glucuronate transport in via proton symport Digoxin 16-Glucuronide, periplasmatic (DIGOXIN_GLCt2pp)
   Digoxin 16-Glucuronide [periplasm] + H+ [periplasm] -> Digoxin 16-Glucuronide [cytosol] + H+ [cytosol]

425. beta-glucuronidase reaction product export Digoxin, periplasmatic (DIGOXINtepp)
   Digoxin [cytosol] -> Digoxin [periplasm]

426. Digoxin diffusion extracellular to periplasm (DIGOXINtex)
   Digoxin [extracellular space] <-> Digoxin [periplasm]

427. Deoxyinosine diffusion extracellular to periplasm (DINtex)
   Deoxyinosine [extracellular space] <-> Deoxyinosine [periplasm]

428. deoxyinosine transport in via proton symport, periplasmatic (DINSt2pp)
   Deoxyinosine [periplasm] + H+ [periplasm] -> Deoxyinosine [cytosol] + H+ [cytosol]

429. Deleobuvir Glucuronide diffusion extracellular to periplasm (DLB_GLCtex)
   Deleobuvir Glucuronide [extracellular space] <-> Deleobuvir Glucuronide [periplasm]

430. Glucuronate transport in via proton symport Deleobuvir Glucuronide, periplasmatic (DLB_GLCt2pp)
   Deleobuvir Glucuronide [periplasm] + H+ [periplasm] -> Deleobuvir Glucuronide [cytosol] + H+ [cytosol]

431. beta-glucuronidase reaction product export Deleobuvir, periplasmatic (DLBtepp)
   Deleobuvir [cytosol] -> Deleobuvir [periplasm]

432. Deleobuvir diffusion extracellular to periplasm (DLBtex)
   Deleobuvir [extracellular space] <-> Deleobuvir [periplasm]

433. Dimethylamine diffusion extracellular to periplasm (DMAtex)
   Dimethylamine [extracellular space] <-> Dimethylamine [periplasm]

434. Dimethylamine transport via proton symport, reversible, periplasmatic (DMAt2rpp)
   Dimethylamine [periplasm] + H+ [periplasm] <-> Dimethylamine [cytosol] + H+ [cytosol]

435. Dimethyl sulfoxide diffusion extracellular to periplasm (DMSOtex)
   Dimethyl sulfoxide [extracellular space] <-> Dimethyl sulfoxide [periplasm]

436. Dimethyl sulfide diffusion extracellular to periplasm (DMStex)
   Dimethyl sulfide [extracellular space] <-> Dimethyl sulfide [periplasm]

437. beta-glucuronidase reaction product export 5-O-Desmethyl Donepezil, periplasmatic (DNPZ_5DEStepp)
   5-O-Desmethyl Donepezil [cytosol] -> 5-O-Desmethyl Donepezil [periplasm]

438. 5-O-Desmethyl Donepezil diffusion extracellular to periplasm (DNPZ_5DEStex)
   5-O-Desmethyl Donepezil [extracellular space] <-> 5-O-Desmethyl Donepezil [periplasm]

439. beta-glucuronidase reaction product export 6-O-Desmethyldonepezil, periplasmatic (DNPZ_6DEStepp)
   6-O-Desmethyldonepezil [cytosol] -> 6-O-Desmethyldonepezil [periplasm]

440. 6-O-Desmethyldonepezil diffusion extracellular to periplasm (DNPZ_6DEStex)
   6-O-Desmethyldonepezil [extracellular space] <-> 6-O-Desmethyldonepezil [periplasm]

441. Donepezil Metabolite M11 diffusion extracellular to periplasm (DNPZ_M11tex)
   Donepezil Metabolite M11 [extracellular space] <-> Donepezil Metabolite M11 [periplasm]

442. Glucuronate transport in via proton symport Donepezil Metabolite M11, periplasmatic (DNPZ_M11t2pp)
   Donepezil Metabolite M11 [periplasm] + H+ [periplasm] -> Donepezil Metabolite M11 [cytosol] + H+ [cytosol]

443. Donepezil Metabolite M12 diffusion extracellular to periplasm (DNPZ_M12tex)
   Donepezil Metabolite M12 [extracellular space] <-> Donepezil Metabolite M12 [periplasm]

444. Glucuronate transport in via proton symport Donepezil Metabolite M12, periplasmatic (DNPZ_M12t2pp)
   Donepezil Metabolite M12 [periplasm] + H+ [periplasm] -> Donepezil Metabolite M12 [cytosol] + H+ [cytosol]

445. Donepezil Metabolite M13 diffusion extracellular to periplasm (DNPZ_M13tex)
   Donepezil Metabolite M13 [extracellular space] <-> Donepezil Metabolite M13 [periplasm]

446. Glucuronate transport in via proton symport Donepezil Metabolite M13, periplasmatic (DNPZ_M13t2pp)
   Donepezil Metabolite M13 [periplasm] + H+ [periplasm] -> Donepezil Metabolite M13 [cytosol] + H+ [cytosol]

447. Donepezil Metabolite M14 diffusion extracellular to periplasm (DNPZ_M14tex)
   Donepezil Metabolite M14 [extracellular space] <-> Donepezil Metabolite M14 [periplasm]

448. Glucuronate transport in via proton symport Donepezil Metabolite M14, periplasmatic (DNPZ_M14t2pp)
   Donepezil Metabolite M14 [periplasm] + H+ [periplasm] -> Donepezil Metabolite M14 [cytosol] + H+ [cytosol]

449. beta-glucuronidase reaction product export Donepezil Metabolite M9, periplasmatic (DNPZ_M9tepp)
   Donepezil Metabolite M9 [cytosol] -> Donepezil Metabolite M9 [periplasm]

450. Donepezil Metabolite M9 diffusion extracellular to periplasm (DNPZ_M9tex)
   Donepezil Metabolite M9 [extracellular space] <-> Donepezil Metabolite M9 [periplasm]

451. Etravarine Dihydroxylated Glucuronide diffusion extracellular to periplasm (DOH_ETR_GLCtex)
   Etravarine Dihydroxylated Glucuronide [extracellular space] <-> Etravarine Dihydroxylated Glucuronide [periplasm]

452. Glucuronate transport in via proton symport Etravarine Dihydroxylated Glucuronide, periplasmatic (DOH_ETR_GLCt2pp)
   Etravarine Dihydroxylated Glucuronide [periplasm] + H+ [periplasm] -> Etravarine Dihydroxylated Glucuronide [cytosol] + H+ [cytosol]

453. beta-glucuronidase reaction product export Etravarine Dihydroxylated (M4  M5  M6), periplasmatic (DOH_ETRtepp)
   Etravarine Dihydroxylated (M4, M5, M6) [cytosol] -> Etravarine Dihydroxylated (M4, M5, M6) [periplasm]

454. Etravarine Dihydroxylated (M4, M5, M6) diffusion extracellular to periplasm (DOH_ETRtex)
   Etravarine Dihydroxylated (M4, M5, M6) [extracellular space] <-> Etravarine Dihydroxylated (M4, M5, M6) [periplasm]

455. Dihydroxyvoriconazole Glucuronide diffusion extracellular to periplasm (DOH_VCZ_GLCtex)
   Dihydroxyvoriconazole Glucuronide [extracellular space] <-> Dihydroxyvoriconazole Glucuronide [periplasm]

456. Glucuronate transport in via proton symport Dihydroxyvoriconazole Glucuronide, periplasmatic (DOH_VCZ_GLCt2pp)
   Dihydroxyvoriconazole Glucuronide [periplasm] + H+ [periplasm] -> Dihydroxyvoriconazole Glucuronide [cytosol] + H+ [cytosol]

457. beta-glucuronidase reaction product export Dihydroxyvoriconazole, periplasmatic (DOH_VCZtepp)
   Dihydroxyvoriconazole [cytosol] -> Dihydroxyvoriconazole [periplasm]

458. Dihydroxyvoriconazole diffusion extracellular to periplasm (DOH_VCZtex)
   Dihydroxyvoriconazole [extracellular space] <-> Dihydroxyvoriconazole [periplasm]

459. 2-deoxy-D-ribose diffusion extracellular to periplasm (DRIBtex)
   2-deoxy-D-ribose [extracellular space] <-> 2-deoxy-D-ribose [periplasm]

460. Deoxyribose transport via ABC system, periplasmatic (DRIBabcpp)
   ATP [cytosol] + 2-deoxy-D-ribose [periplasm] + H2O [cytosol] -> ADP [cytosol] + 2-deoxy-D-ribose [cytosol] + H+ [cytosol] + phosphate [cytosol]

461. Deoxyuridine diffusion extracellular to periplasm (DURItex)
   Deoxyuridine [extracellular space] <-> Deoxyuridine [periplasm]

462. deoxyuridine transport in via proton symport, periplasmatic (DURIt2pp)
   Deoxyuridine [periplasm] + H+ [periplasm] -> Deoxyuridine [cytosol] + H+ [cytosol]

463. Dextrorphan O-Glucuronide diffusion extracellular to periplasm (DXO_GLCtex)
   Dextrorphan O-Glucuronide [extracellular space] <-> Dextrorphan O-Glucuronide [periplasm]

464. Glucuronate transport in via proton symport Dextrorphan O-Glucuronide, periplasmatic (DXO_GLCt2pp)
   Dextrorphan O-Glucuronide [periplasm] + H+ [periplasm] -> Dextrorphan O-Glucuronide [cytosol] + H+ [cytosol]

465. beta-glucuronidase reaction product export Dextrorphan, periplasmatic (DXOtepp)
   Dextrorphan [cytosol] -> Dextrorphan [periplasm]

466. Dextrorphan diffusion extracellular to periplasm (DXOtex)
   Dextrorphan [extracellular space] <-> Dextrorphan [periplasm]

467. Efavirenz Glucuronide diffusion extracellular to periplasm (EFV_GLCtex)
   Efavirenz Glucuronide [extracellular space] <-> Efavirenz Glucuronide [periplasm]

468. Glucuronate transport in via proton symport Efavirenz Glucuronide, periplasmatic (EFV_GLCt2pp)
   Efavirenz Glucuronide [periplasm] + H+ [periplasm] -> Efavirenz Glucuronide [cytosol] + H+ [cytosol]

469. beta-glucuronidase reaction product export Efavirenz, periplasmatic (EFVtepp)
   Efavirenz [cytosol] -> Efavirenz [periplasm]

470. Efavirenz diffusion extracellular to periplasm (EFVtex)
   Efavirenz [extracellular space] <-> Efavirenz [periplasm]

471. Eltrombopag Glucuronide (M2) diffusion extracellular to periplasm (ELTR_GLCtex)
   Eltrombopag Glucuronide (M2) [extracellular space] <-> Eltrombopag Glucuronide (M2) [periplasm]

472. Glucuronate transport in via proton symport Eltrombopag Glucuronide (M2), periplasmatic (ELTR_GLCt2pp)
   Eltrombopag Glucuronide (M2) [periplasm] + H+ [periplasm] -> Eltrombopag Glucuronide (M2) [cytosol] + H+ [cytosol]

473. Eltrombopag M3 (Glucuronide Conjugate) diffusion extracellular to periplasm (ELTR_M3tex)
   Eltrombopag M3 (Glucuronide Conjugate) [extracellular space] <-> Eltrombopag M3 (Glucuronide Conjugate) [periplasm]

474. Glucuronate transport in via proton symport Eltrombopag M3 (Glucuronide Conjugate), periplasmatic (ELTR_M3t2pp)
   Eltrombopag M3 (Glucuronide Conjugate) [periplasm] + H+ [periplasm] -> Eltrombopag M3 (Glucuronide Conjugate) [cytosol] + H+ [cytosol]

475. Eltrombopag M4 (Glucuronide Conjugate) diffusion extracellular to periplasm (ELTR_M4tex)
   Eltrombopag M4 (Glucuronide Conjugate) [extracellular space] <-> Eltrombopag M4 (Glucuronide Conjugate) [periplasm]

476. Glucuronate transport in via proton symport Eltrombopag M4 (Glucuronide Conjugate), periplasmatic (ELTR_M4t2pp)
   Eltrombopag M4 (Glucuronide Conjugate) [periplasm] + H+ [periplasm] -> Eltrombopag M4 (Glucuronide Conjugate) [cytosol] + H+ [cytosol]

477. beta-glucuronidase reaction product export Eltrombopag, periplasmatic (ELTRtepp)
   Eltrombopag [cytosol] -> Eltrombopag [periplasm]

478. Eltrombopag diffusion extracellular to periplasm (ELTRtex)
   Eltrombopag [extracellular space] <-> Eltrombopag [periplasm]

479. 17beta-estradiol 3-glucosiduronic acid diffusion extracellular to periplasm (ESTRADIOLGLCtex)
   17beta-estradiol 3-glucosiduronic acid [extracellular space] <-> 17beta-estradiol 3-glucosiduronic acid [periplasm]

480. Glucuronate transport in via proton symport estradiol-17-glucuronide, periplasmatic (ESTRADIOLGLCt2ipp)
   17beta-estradiol 3-glucosiduronic acid [periplasm] + H+ [periplasm] -> 17beta-estradiol 3-glucosiduronic acid [cytosol] + H+ [cytosol]

481. beta-glucuronidase reaction product export estradiol, periplasmatic (ESTRADIOLtepp)
   Estradiol c [cytosol] -> Estradiol c [periplasm]

482. estradiol diffusion extracellular to periplasm (ESTRADIOLtex)
   Estradiol c [extracellular space] <-> Estradiol c [periplasm]

483. 16-Glucuronide-estriol diffusion extracellular to periplasm (ESTRIOLGLCtex)
   16-Glucuronide-estriol [extracellular space] <-> 16-Glucuronide-estriol [periplasm]

484. Glucuronate transport in via proton symport estriol-16-glucuronide, periplasmatic (ESTRIOLGLCt2pp)
   16-Glucuronide-estriol [periplasm] + H+ [periplasm] -> 16-Glucuronide-estriol [cytosol] + H+ [cytosol]

485. beta-glucuronidase reaction product export estriol, periplasmatic (ESTRIOLtepp)
   Estriol c [cytosol] -> Estriol c [periplasm]

486. estriol diffusion extracellular to periplasm (ESTRIOLtex)
   Estriol c [extracellular space] <-> Estriol c [periplasm]

487. estrone 3-glucosiduronic acid diffusion extracellular to periplasm (ESTRONEGLCtex)
   estrone 3-glucosiduronic acid [extracellular space] <-> estrone 3-glucosiduronic acid [periplasm]

488. Glucuronate transport in via proton symport Estrone-3-glucuronide, periplasmatic (ESTRONEGLCt2pp)
   estrone 3-glucosiduronic acid [periplasm] + H+ [periplasm] -> estrone 3-glucosiduronic acid [cytosol] + H+ [cytosol]

489. estrone diffusion extracellular to periplasm (ESTRONEtex)
   Estrone cytosol [extracellular space] <-> Estrone cytosol [periplasm]

490. beta-glucuronidase reaction product export estrone, periplasmatic (ESTRONEtpp)
   Estrone cytosol [cytosol] -> Estrone cytosol [periplasm]

491. etha[c] diffusion extracellular to periplasm (ETHAtex)
   Ethanolamine [extracellular space] <-> Ethanolamine [periplasm]

492. Ethanolamine transport in via proton symport, periplasmatic (ETHAt2pp)
   Ethanolamine [periplasm] + H+ [periplasm] -> Ethanolamine [cytosol] + H+ [cytosol]

493. ethanesulfonate diffusion extracellular to periplasm (ETHSO3tex)
   ethanesulfonate [extracellular space] <-> ethanesulfonate [periplasm]

494. ethanesulfonate transport via ABC system, periplasmatic (ETHSO3abcpp)
   ATP [cytosol] + ethanesulfonate [periplasm] + H2O [cytosol] -> ADP [cytosol] + ethanesulfonate [cytosol] + H+ [cytosol] + phosphate [cytosol]

495. ethanol diffusion extracellular to periplasm (ETOHtex)
   Ethanol [extracellular space] <-> Ethanol [periplasm]

496. ethanol reversible transport via proton symport, periplasmatic (ETOHt2rpp)
   Ethanol [periplasm] + H+ [periplasm] <-> Ethanol [cytosol] + H+ [cytosol]

497. Ezetimibe Glucuronide diffusion extracellular to periplasm (EZTMB_GLCtex)
   Ezetimibe Glucuronide [extracellular space] <-> Ezetimibe Glucuronide [periplasm]

498. Glucuronate transport in via proton symport Ezetimibe Glucuronide, periplasmatic (EZTMB_GLCt2pp)
   Ezetimibe Glucuronide [periplasm] + H+ [periplasm] -> Ezetimibe Glucuronide [cytosol] + H+ [cytosol]

499. beta-glucuronidase reaction product export Ezetimibe, periplasmatic (EZTMBtepp)
   Ezetimibe [cytosol] -> Ezetimibe [periplasm]

500. Ezetimibe diffusion extracellular to periplasm (EZTMBtex)
   Ezetimibe [extracellular space] <-> Ezetimibe [periplasm]

501. formaldehyde diffusion extracellular to periplasm (FALDtex)
   formaldehyde [extracellular space] <-> formaldehyde [periplasm]

502. Free Diffusion, periplasmatic (r1421pp)
   formaldehyde [periplasm] <-> formaldehyde [cytosol]

503. 5-Fluorocytosine diffusion extracellular to periplasm (FCSNtex)
   5-Fluorocytosine [extracellular space] <-> 5-Fluorocytosine [periplasm]

504. 5-fluorocytosine transport via Faciliated Diffusion, periplasmatic (FCSNtpp)
   5-Fluorocytosine [periplasm] <-> 5-Fluorocytosine [cytosol]

505. Fe2+ diffusion extracellular to periplasm (FE2tex)
   Fe2+ [extracellular space] <-> Fe2+ [periplasm]

506. iron (II) transport via ABC system, periplasmatic (FE2abcpp)
   ATP [cytosol] + Fe2+ [periplasm] + H2O [cytosol] -> ADP [cytosol] + Fe2+ [cytosol] + H+ [cytosol] + phosphate [cytosol]

507. Fe3+ diffusion extracellular to periplasm (FE3tex)
   Fe3+ [extracellular space] <-> Fe3+ [periplasm]

508. iron (III) transport via ABC system, periplasmatic (FE3abcpp), EC 3.6.3.30
   ATP [cytosol] + Fe3+ [periplasm] + H2O [cytosol] -> ADP [cytosol] + Fe3+ [cytosol] + H+ [cytosol] + phosphate [cytosol]

509. iron III transport, periplasmatic (FE3t4pp)
   Fe3+ [periplasm] -> Fe3+ [cytosol]

510. Ferrichrome diffusion extracellular to periplasm (FECRMtex)
   Ferrichrome [extracellular space] <-> Ferrichrome [periplasm]

511. Ferrichrome transport via ABC module, periplasmatic (FECRMabcpp), EC 3.6.3.34
   ATP [cytosol] + Ferrichrome [periplasm] + H2O [cytosol] -> ADP [cytosol] + Ferrichrome [cytosol] + H+ [cytosol] + phosphate [cytosol]

512. Folate secretion, periplasmatic (FOLtepp)
   Folate [cytosol] -> Folate [periplasm]

513. Folate diffusion extracellular to periplasm (FOLtex)
   Folate [extracellular space] <-> Folate [periplasm]

514. Formate diffusion extracellular to periplasm (FORtex)
   Formate [extracellular space] <-> Formate [periplasm]

515. formate transport in via proton symport, periplasmatic (FORt2rpp)
   Formate [periplasm] + H+ [periplasm] <-> Formate [cytosol] + H+ [cytosol]

516. D-Fructuronate diffusion extracellular to periplasm (FRUURtex)
   D-Fructuronate [extracellular space] <-> D-Fructuronate [periplasm]

517. D-fructuronate transport via proton symport, reversible, periplasmatic (FRUURt2rpp)
   D-Fructuronate [periplasm] + H+ [periplasm] <-> D-Fructuronate [cytosol] + H+ [cytosol]

518. D-Fructose diffusion extracellular to periplasm (FRUtex)
   D-Fructose [extracellular space] <-> D-Fructose [periplasm]

519. D-fructose transport via PEP:Pyr PTS, periplasmatic (FRUptspp)
   D-Fructose [periplasm] + Phosphoenolpyruvate [cytosol] -> D-Fructose 1-phosphate [cytosol] + Pyruvate [cytosol]

520. L-Fucose 1-phosphate diffusion extracellular to periplasm (FUC1P_Ltex)
   L-Fucose 1-phosphate [extracellular space] <-> L-Fucose 1-phosphate [periplasm]

521. Fucose 1-phosphate transport via phosphate antiport, periplasmatic (F1PPtpp)
   L-Fucose 1-phosphate [periplasm] + 2 phosphate [cytosol] <-> L-Fucose 1-phosphate [cytosol] + 2 phosphate [periplasm]

522. Fumarate diffusion extracellular to periplasm (FUMtex)
   Fumarate [extracellular space] <-> Fumarate [periplasm]

523. Fumarate transport via proton symport (2 H), periplasmatic (FUMt2_2pp)
   Fumarate [periplasm] + 2 H+ [periplasm] -> Fumarate [cytosol] + 2 H+ [cytosol]

524. Fumarate transport via diffusion, periplasmatic (FUMtpp)
   Fumarate [cytosol] <-> Fumarate [periplasm]

525. fumarate irreversible transport via symport, periplasmatic (FUMt2pp)
   Fumarate [periplasm] + H+ [periplasm] -> Fumarate [cytosol] + H+ [cytosol]

526. fluvstatin-glucuronide diffusion extracellular to periplasm (FVSGLUCtex)
   fluvstatin-glucuronide [extracellular space] <-> fluvstatin-glucuronide [periplasm]

527. Glucuronate transport in via proton symport fluvstatin-glucuronide, periplasmatic (FVSGLUCt2pp)
   fluvstatin-glucuronide [periplasm] + H+ [periplasm] -> fluvstatin-glucuronide [cytosol] + H+ [cytosol]

528. des-isopropyl-dihydro-fluvastatin-tetranor-glucuronide diffusion extracellular to periplasm (FVSTETGLUtex)
   des-isopropyl-dihydro-fluvastatin-tetranor-glucuronide [extracellular space] <-> des-isopropyl-dihydro-fluvastatin-tetranor-glucuronide [periplasm]

529. Glucuronate transport in via proton symport des-isopropyl-dihydro-fluvastatin-tetranor-glucuronide, periplasmatic (FVSTETGLUt2pp)
   des-isopropyl-dihydro-fluvastatin-tetranor-glucuronide [periplasm] + H+ [periplasm] -> des-isopropyl-dihydro-fluvastatin-tetranor-glucuronide [cytosol] + H+ [cytosol]

530. beta-glucuronidase reaction product export des-isopropyl-dihydro-fluvastatin-tetranor, periplasmatic (FVSTETtepp)
   des-isopropyl-dihydro-fluvastatin-tetranor [cytosol] -> des-isopropyl-dihydro-fluvastatin-tetranor [periplasm]

531. des-isopropyl-dihydro-fluvastatin-tetranor diffusion extracellular to periplasm (FVSTETtex)
   des-isopropyl-dihydro-fluvastatin-tetranor [extracellular space] <-> des-isopropyl-dihydro-fluvastatin-tetranor [periplasm]

532. beta-glucuronidase reaction product export fluvastatin, periplasmatic (FVStepp)
   fluvastatin [cytosol] -> fluvastatin [periplasm]

533. fluvastatin diffusion extracellular to periplasm (FVStex)
   fluvastatin [extracellular space] <-> fluvastatin [periplasm]

534. D-Glucose 6-phosphate diffusion extracellular to periplasm (G6Ptex)
   D-Glucose 6-phosphate [extracellular space] <-> D-Glucose 6-phosphate [periplasm]

535. Glucose-6-phosphate transport via phosphate antiport, periplasmatic (G6Pt6_2pp)
   D-Glucose 6-phosphate [periplasm] + 2 phosphate [cytosol] -> D-Glucose 6-phosphate [cytosol] + 2 phosphate [periplasm]

536. D-Galactonate diffusion extracellular to periplasm (GALCTN_Dtex)
   D-Galactonate [extracellular space] <-> D-Galactonate [periplasm]

537. D-galactonate transport via proton symport, reversible, periplasmatic (GALCTNt2rpp)
   D-Galactonate [periplasm] + H+ [periplasm] <-> D-Galactonate [cytosol] + H+ [cytosol]

538. D-Galactarate diffusion extracellular to periplasm (GALCT_Dtex)
   D-Galactarate [extracellular space] <-> D-Galactarate [periplasm]

539. galactarate transport in via proton symport, periplasmatic (GALACtpp)
   D-Galactarate [periplasm] + H+ [periplasm] <-> D-Galactarate [cytosol] + H+ [cytosol]

540. galactitol diffusion extracellular to periplasm (GALTtex)
   galactitol [extracellular space] <-> galactitol [periplasm]

541. Galactitol transport via PEP:Pyr PTS, periplasmatic (GALTptspp)
   galactitol [periplasm] + Phosphoenolpyruvate [cytosol] -> Galactitol 1-phosphate [cytosol] + Pyruvate [cytosol]

542. galacturonate transport in via proton symport, periplasmatic (GALURt2rpp)
   D-Galacturonate [cytosol] + H+ [cytosol] <-> D-Galacturonate [periplasm] + H+ [periplasm]

543. D-Galacturonate diffusion extracellular to periplasm (GALURtex)
   D-Galacturonate [extracellular space] <-> D-Galacturonate [periplasm]

544. D-Galactose diffusion extracellular to periplasm (GALtex)
   D-Galactose [extracellular space] <-> D-Galactose [periplasm]

545. D-galactose transport via ABC system, periplasmatic (GALabcpp), EC 3.6.3.17
   ATP [cytosol] + D-Galactose [periplasm] + H2O [cytosol] -> ADP [cytosol] + D-Galactose [cytosol] + H+ [cytosol] + phosphate [cytosol]

546. Galactose Transport (Uniport), periplasmatic (GALt1rpp)
   D-Galactose [periplasm] <-> D-Galactose [cytosol]

547. D-Galactose Transport via Proton Symport, periplasmatic (GALt2_2ipp)
   D-Galactose [periplasm] + 2 H+ [periplasm] -> D-Galactose [cytosol] + 2 H+ [cytosol]

548. D-Glucosamine diffusion extracellular to periplasm (GAMtex)
   D-Glucosamine [extracellular space] <-> D-Glucosamine [periplasm]

549. D-glucosamine transport via PEP:Pyr PTS, periplasmatic (GAMptspp)
   D-Glucosamine [periplasm] + Phosphoenolpyruvate [cytosol] -> D-Glucosamine 6-phosphate [cytosol] + Pyruvate [cytosol]

550. gamma-butyrobetaine transport, periplasmatic (GBBTNtpp)
   gamma-butyrobetaine [cytosol] -> gamma-butyrobetaine [periplasm]

551. Glycocholate diffusion extracellular to periplasm (GCHOLAtex)
   glycocholate [extracellular space] <-> glycocholate [periplasm]

552. glucuronide-conjugate of 3-methoxy-acetaminophen diffusion extracellular to periplasm (GLC3MEACPtex)
   glucuronide-conjugate of 3-methoxy-acetaminophen [extracellular space] <-> glucuronide-conjugate of 3-methoxy-acetaminophen [periplasm]

553. Glucuronate transport in via proton symport glucuronide-conjugate of 3-methoxy-acetaminophen, periplasmatic (GLC3MEACPt2pp)
   glucuronide-conjugate of 3-methoxy-acetaminophen [periplasm] + H+ [periplasm] -> glucuronide-conjugate of 3-methoxy-acetaminophen [cytosol] + H+ [cytosol]

554. D-gluconate diffusion extracellular to periplasm (GLCNtex)
   D-gluconate [extracellular space] <-> D-gluconate [periplasm]

555. D-gluconate transport via proton symport, reversible, periplasmatic (GLCNt2rpp)
   D-gluconate [periplasm] + H+ [periplasm] <-> D-gluconate [cytosol] + H+ [cytosol]

556. D-glucarate(2-) diffusion extracellular to periplasm (GLCRtex)
   D-glucarate(2-) [extracellular space] <-> D-glucarate(2-) [periplasm]

557. glucarate transport in via proton symport, periplasmatic (GLCRt2pp)
   D-glucarate(2-) [periplasm] + H+ [periplasm] <-> D-glucarate(2-) [cytosol] + H+ [cytosol]

558. D-glucuronate diffusion extracellular to periplasm (GLCURtex)
   D-glucuronate [extracellular space] <-> D-glucuronate [periplasm]

559. glucuronate transport in via proton symport, periplasmatic (GLCURt2rpp)
   D-glucuronate [periplasm] + H+ [periplasm] <-> D-glucuronate [cytosol] + H+ [cytosol]

560. D-glucose diffusion extracellular to periplasm (GLC_Dtex)
   D-glucose [extracellular space] <-> D-glucose [periplasm]

561. D-glucose transport via ABC system, periplasmatic (GLCabcpp), EC 3.6.3.17
   ATP [cytosol] + D-glucose [periplasm] + H2O [cytosol] -> ADP [cytosol] + D-glucose [cytosol] + H+ [cytosol] + phosphate [cytosol]

562. D-glucose transport via PEP:Pyr PTS, periplasmatic (GLCptspp)
   D-glucose [periplasm] + Phosphoenolpyruvate [cytosol] -> D-Glucose 6-phosphate [cytosol] + Pyruvate [cytosol]

563. L-glutamine diffusion extracellular to periplasm (GLN_Ltex)
   L-glutamine [extracellular space] <-> L-glutamine [periplasm]

564. L-glutamine transport via ABC system, periplasmatic (GLNabcpp), EC 3.6.3.21
   ATP [cytosol] + L-glutamine [periplasm] + H2O [cytosol] -> ADP [cytosol] + L-glutamine [cytosol] + H+ [cytosol] + phosphate [cytosol]

565. L-glutamine reversible transport via proton symport, periplasmatic (GLNt2rpp)
   L-glutamine [periplasm] + H+ [periplasm] <-> L-glutamine [cytosol] + H+ [cytosol]

566. Galantamine Glucuronide diffusion extracellular to periplasm (GLTMN_GLCtex)
   Galantamine Glucuronide [extracellular space] <-> Galantamine Glucuronide [periplasm]

567. Glucuronate transport in via proton symport Galantamine Glucuronide, periplasmatic (GLTMN_GLCt2pp)
   Galantamine Glucuronide [periplasm] + H+ [periplasm] -> Galantamine Glucuronide [cytosol] + H+ [cytosol]

568. beta-glucuronidase reaction product export Galantamine, periplasmatic (GLTMNtepp)
   Galantamine [cytosol] -> Galantamine [periplasm]

569. Galantamine diffusion extracellular to periplasm (GLTMNtex)
   Galantamine [extracellular space] <-> Galantamine [periplasm]

570. L-glutamate diffusion extracellular to periplasm (GLU_Ltex)
   L-glutamate [extracellular space] <-> L-glutamate [periplasm]

571. L-glutamate transport via ABC system, periplasmatic (GLUabcpp), EC 3.6.3.21
   ATP [cytosol] + L-glutamate [periplasm] + H2O [cytosol] -> ADP [cytosol] + L-glutamate [cytosol] + H+ [cytosol] + phosphate [cytosol]

572. L-glutamate transport in via proton symport, periplasmatic (GLUt2pp)
   L-glutamate [periplasm] + H+ [periplasm] -> L-glutamate [cytosol] + H+ [cytosol]

573. Major Facilitator (Mfs) Tcdb:2.A.18.6.3, periplasmatic (r1144pp)
   L-glutamate [periplasm] + Sodium [periplasm] -> L-glutamate [cytosol] + Sodium [cytosol]

574. Glycyl-L-asparagine diffusion extracellular to periplasm (GLYASNtex)
   Glycyl-L-asparagine [extracellular space] <-> Glycyl-L-asparagine [periplasm]

575. Glycyl-L-asparagine transport via ABC system, periplasmatic (GLYASNabcpp)
   ATP [cytosol] + Glycyl-L-asparagine [periplasm] + H2O [cytosol] -> ADP [cytosol] + Glycyl-L-asparagine [cytosol] + H+ [cytosol] + phosphate [cytosol]